Fatty Acid Metabolism in an organism or community that the file does not name
Subsystem of P1_H11 (Mvgnu/glyclact), a genome-scale metabolic model of an organism or community that the file does not name. It holds 13 reactions and 2 genes.
The model file names no subsystems; reactions are grouped by the subsystem or pathway that their identifiers have in BiGG, VMH, KEGG or MetaCyc, so a group may be only a fragment of its pathway.

reaction | equation | compartment | EC | gene rule | PMID
KAT32: Acetyl CoA C acyltransferase  4 cis decenoyl CoA | 3 oxo 6Z dodedecenyl CoA + CoA → Acetyl-CoA + 4 cis decenoyl CoA | cytosol | - | - | -
FAS80_L: Fatty acid synthase  n C80   lumped reaction | Acetyl-CoA + 8 H+ + 3 Malonyl CoA + 6 NADPH → 3 CO2 + 4 CoA + 2 H2O + 6 NADP+ + Octanoate (n-C8:0) | cytosol | 2.3.1.85 | NHGGOKFI_03788 | -
FAS100: Fatty acid synthase  n C100 | 3 H+ + Malonyl CoA + 2 NADPH + Octanoate (n-C8:0) → CO2 + CoA + Decanoate (n-C10:0) + H2O + 2 NADP+ | cytosol | 2.3.1.85 | NHGGOKFI_03788 | -
FAS120: Fatty acid synthase  n C120 | Decanoate (n-C10:0) + 3 H+ + Malonyl CoA + 2 NADPH → CO2 + CoA + Dodecanoate (n-C12:0) + H2O + 2 NADP+ | cytosol | 2.3.1.85 | NHGGOKFI_03788 | -
FAS140: Fatty acid synthase  n C140 | Dodecanoate (n-C12:0) + 3 H+ + Malonyl CoA + 2 NADPH → CO2 + CoA + H2O + 2 NADP+ + Tetradecanoate (n-C14:0) | cytosol | 2.3.1.85 | NHGGOKFI_03788 | -
FAS160: Fatty acid synthase  n C160 | 3 H+ + Malonyl CoA + 2 NADPH + Tetradecanoate (n-C14:0) → CO2 + CoA + H2O + Hexadecanoate (n-C16:0) + 2 NADP+ | cytosol | 2.3.1.85 | NHGGOKFI_03788 | -
FAS180: Fatty acid synthase  n C180 | 3 H+ + Hexadecanoate (n-C16:0) + Malonyl CoA + 2 NADPH → CO2 + CoA + H2O + 2 NADP+ + Octadecanoate (n-C18:0) | cytosol | 2.3.1.85 | NHGGOKFI_03788 | -
FAO3: Fatty acid oxidation (octadecanoate) | ATP + 9 CoA + 8 FAD + 8 H2O + 8 NAD+ + Octadecanoate (n-C18:0) → 9 Acetyl-CoA + AMP + 8 FADH2 + 8 H+ + 8 NADH + Diphosphate | cytosol | - | - | -
FAS181: Fatty acid synthase  n C181 | 4 H+ + Hexadecanoate (n-C16:0) + Malonyl CoA + 3 NADPH + O2 → CO2 + CoA + 3 H2O + 3 NADP+ + Octadecenoate (n-C18:1) | cytosol | - | NHGGOKFI_03788 | -
FAS161: Fatty acid synthase  n C161 | 4 H+ + Malonyl CoA + 3 NADPH + O2 + Tetradecanoate (n-C14:0) → CO2 + CoA + 3 H2O + Hexadecenoate (n-C16:1) + 3 NADP+ | cytosol | - | NHGGOKFI_03788 | -
FAO11 | ATP + 8 CoA + 6 FAD + 7 H2O + Hexadecenoate (n-C16:1) + 7 NAD+ → 8 Acetyl-CoA + AMP + 6 FADH2 + 7 H+ + 7 NADH + Diphosphate | cytosol | - | - | -
ACOAD34f: Acyl CoA dehydrogenase  4 cis decenoyl CoA | 4 cis decenoyl CoA + FAD + 2 H+ ⇌ 2 trans 4 cis decadienoyl CoA + FADH2 | cytosol | - | - | -
24DECOAR: 2 4 dienoyl CoA reductase | 2 trans 4 cis decadienoyl CoA + H+ + NADPH → Trans-Dec-2-enoyl-CoA + NADP+ | cytosol | - | NHGGOKFI_02012 | -